One subsystem of AGORA2 Salmonella enterica subsp enterica serovar Javiana str CFSAN001992, a genome-scale metabolic model of Salmonella enterica subsp enterica serovar Javiana str CFSAN001992, version 2.01: 6 reactions and 16 genes.

1. Oxaloacetate Decarboxylase, EC 1.1.1.38, 1.1.1.40, 4.1.1.-, 4.1.1.3
   H+ + Oxaloacetate -> CO2 + Pyruvate  (cytosol)
   Genes: (SEEJ0720_RS29100 or SEEJ0720_RS27740) or (SEEJ0720_RS27745 or SEEJ0720_RS29105) or (SEEJ0720_RS27750 or SEEJ0720_RS29110)

2. Propanoate:CoA ligase (AMP-forming) irreversible
   ATP + H+ + Propionate -> Propinol adenylate + Diphosphate  (cytosol)
   Genes: SEEJ0720_RS38595 or WP_000083873.1

3. Propinol Adenylate:Coa Ligase (AMP-Forming) Ec:6.2.1.17 Ec:6.2.1.1
   Propinol adenylate + CoA <-> AMP + H+ + Propanoyl-CoA  (cytosol)
   Genes: WP_000083873.1 or SEEJ0720_RS38595

4. ATP:(R)-Glycerate 3-Phosphotransferase Ec:2.7.1.31
   ATP + D-glycerate -> 3-Phospho-D-glycerate + ADP + H+  (cytosol)
   Genes: (SEEJ0720_RS30085 or WP_000706486.1 or WP_000706384.1 or SEEJ0720_RS30565) or (SEEJ0720_RS29820 or SEEJ0720_RS33690 or WP_000789740.1)

5. Isocitrate:NADP+ Oxidoreductase (Decarboxylating) Ec:1.1.1.42
   Isocitrate + NADP+ <-> oxalatosuccinate(3-) + H+ + NADPH  (cytosol)
   Genes: SEEJ0720_RS30500

6. Oxalosuccinate:NADP+ Oxidoreductase (Decarboxylating) Ec:1.1.1.42
   oxalatosuccinate(3-) + H+ -> 2-Oxoglutarate + CO2  (cytosol)
   Genes: SEEJ0720_RS30500

Genes: SEEJ0720_RS29100, SEEJ0720_RS27740, SEEJ0720_RS27745, SEEJ0720_RS29105, SEEJ0720_RS27750, SEEJ0720_RS29110, SEEJ0720_RS30500, WP_000083873.1, SEEJ0720_RS38595, SEEJ0720_RS30085, WP_000706486.1, WP_000706384.1, SEEJ0720_RS30565, SEEJ0720_RS29820, SEEJ0720_RS33690, WP_000789740.1

Subsystem: Unassigned